succinate to cytochrome c oxidase via plastocyanin in an organism or community that the file does not name
Subsystem of L_lactis_3A (DriesClose/Validation-PaRMMoSaHN), a genome-scale metabolic model of an organism or community that the file does not name. It holds 6 reactions and 4 genes.

1. fumarate reductase, EC 1.3.5.1
   Fumarate + Menaquinol 8 → Succinate + Menaquinone 8  (cytosol)
   Genes: (EABAIN_02060 or EABAIN_06650 or EABAIN_06655) and EABAIN_06000

2. fumarate reductase complex (i.e. FRD, involved in anaerobic respiration, repressed in aerobic respiration), EC 1.3.5.1
   Succinate + Ubiquinone-8 → Fumarate + Ubiquinol-8  (cytosol)

3. fumarate reductase, EC 1.3.5.1
   Fumarate + 2-Demethylmenaquinol 8 → Succinate + 2-Demethylmenaquinone 8  (cytosol)
   Genes: (EABAIN_02060 or EABAIN_06650 or EABAIN_06655) and EABAIN_06000

4. Succinic dehydrogenase, EC 1.3.5.1
   Succinate + Ubiquinone-6 → Fumarate + Ubiquinol-6  (cytosol)

5. succinate dehydrogenase (menaquinol 7:0 proton), EC 1.3.5.1
   Fumarate [cytosol] + mql7 [extracellular space] ⇌ Succinate [cytosol] + Menaquinone 7 [extracellular space]
   Genes: (EABAIN_02060 or EABAIN_06650 or EABAIN_06655) and EABAIN_06000

6. succinate dehydrogenase (methylmenaquinol 7: 0proton), EC 1.3.5.1
   Fumarate [cytosol] + methymenaquinol 7 [extracellular space] → Succinate [cytosol] + methylmenaquinone 7 [extracellular space]
   Genes: (EABAIN_02060 or EABAIN_06650 or EABAIN_06655) and EABAIN_06000